PWY-8279 in an organism or community that the file does not name
Subsystem of filtered-Reactions.tbl (DriesClose/Validation-PaRMMoSaHN), a genome-scale metabolic model of an organism or community that the file does not name. It holds 56 reactions and 5 genes.

1. Butanoate:CoA ligase (AMP-forming) (rxn00873_c0), EC 6.2.1.3
   ATP + CoA + Butyrate => PPi + H+ + AMP + Butyryl-CoA  (cytosol)

2. Palmitate:CoA ligase (AMP-forming) (rxn00947_c0), EC 6.2.1.3
   ATP + CoA + Palmitate => PPi + H+ + AMP + Palmitoyl-CoA  (cytosol)

3. FACOAL140(ISO) (rxn05247_c0), EC 6.2.1.3
   ATP + CoA + fa1 => PPi + AMP + fa1coa  (cytosol)

4. FACOAL150(anteiso) (rxn05248_c0), EC 6.2.1.3
   ATP + CoA + fa4 => PPi + AMP + fa4coa  (cytosol)

5. FACOAL150(ISO) (rxn05249_c0), EC 6.2.1.3
   ATP + CoA + fa3 => PPi + AMP + fa3coa  (cytosol)

6. FACOAL160(ISO) (rxn05250_c0), EC 6.2.1.3
   ATP + CoA + fa6 => PPi + AMP + fa6coa  (cytosol)

7. FACOAL170(anteiso) (rxn05251_c0), EC 6.2.1.3
   ATP + CoA + fa12 => PPi + AMP + fa12coa  (cytosol)

8. FACOAL170(ISO) (rxn05252_c0), EC 6.2.1.3
   ATP + CoA + fa11 => PPi + AMP + fa11coa  (cytosol)

9. Tetradecanoyl-[acyl-carrier protein]:malonyl-[acyl-carrier-protein] C-acyltransferase (decarboxylating) (rxn05344_c0), EC 2.3.1.179, 2.3.1.41
   H+ + Myristoyl-ACP + Malonyl-acyl-carrierprotein- => CO2 + 3-oxohexadecanoyl-acp + ACP  (cytosol)
   Genes: HFBJIN_05810 or HFBJIN_05820 or HFBJIN_05830 or HFBJIN_20365

10. butyryl-[acyl-carrier protein]:malonyl-[acyl-carrier-protein] C-acyltransferase (decarboxylating) (rxn05346_c0), EC 2.3.1.179, 2.3.1.41
   H+ + Butyryl-ACP + Malonyl-acyl-carrierprotein- => CO2 + 3-Oxohexanoyl-[acp] + ACP  (cytosol)
   Genes: HFBJIN_05810 or HFBJIN_05820 or HFBJIN_05830 or HFBJIN_20365

11. Decanoyl-[acyl-carrier protein]:malonyl-[acyl-carrier-protein] C-acyltransferase (decarboxylating) (rxn05348_c0), EC 2.3.1.179, 2.3.1.41
   H+ + Decanoyl-ACP + Malonyl-acyl-carrierprotein- => CO2 + 3-oxododecanoyl-acp + ACP  (cytosol)
   Genes: HFBJIN_05810 or HFBJIN_05820 or HFBJIN_05830 or HFBJIN_20365

12. Octanoyl-[acyl-carrier protein]:malonyl-CoA C-acyltransferase(decarboxylating, oxoacyl- and enoyl-reducing and thioester-hydrolysing) (rxn05352_c0), EC 2.3.1.86, 2.3.1.85
   H+ + NADPH + (2E)-Octenoyl-[acp] => NADP + Octanoyl-ACP  (cytosol)
   Genes: HFBJIN_05815 or HFBJIN_05820

13. Octanoyl-[acyl-carrier protein]:malonyl-[acyl-carrier-protein] C-acyltransferase (decarboxylating) (rxn05343_c0), EC 2.3.1.179, 2.3.1.41
   H+ + Octanoyl-ACP + Malonyl-acyl-carrierprotein- => CO2 + 3-oxodecanoyl-acp + ACP  (cytosol)
   Genes: HFBJIN_05810 or HFBJIN_05820 or HFBJIN_05830 or HFBJIN_20365

14. Dodecanoyl-[acyl-carrier protein]: malonyl-CoA C-acyltransferase(decarboxylating, oxoacyl- and enoyl-reducing and thioester-hydrolysing) (rxn05355_c0), EC 2.3.1.86, 2.3.1.85
   H+ + NADPH + (2E)-Dodecenoyl-[acp] => NADP + Dodecanoyl-ACP  (cytosol)
   Genes: HFBJIN_05815 or HFBJIN_05820

15. dodecanoyl-[acyl-carrier-protein]:malonyl-[acyl-carrier-protein] C-acyltransferase (decarboxylating) (rxn05345_c0), EC 2.3.1.179, 2.3.1.41
   H+ + Dodecanoyl-ACP + Malonyl-acyl-carrierprotein- => CO2 + 3-oxotetradecanoyl-acp + ACP  (cytosol)
   Genes: HFBJIN_05810 or HFBJIN_05820 or HFBJIN_05830 or HFBJIN_20365

16. Hexanoyl-[acyl-carrier protein]:oxoacyl- and enoyl-reducing and thioester-hydrolysing) (rxn05357_c0), EC 2.3.1.86, 2.3.1.85
   H+ + NADPH + (2E)-Hexenoyl-[acp] => NADP + Hexanoyl-ACP  (cytosol)
   Genes: HFBJIN_05815 or HFBJIN_05820

17. hexanoyl-[acyl-carrier protein]:malonyl-[acyl-carrier-protein] C-acyltransferase (decarboxylating) (rxn05350_c0), EC 2.3.1.179, 2.3.1.41
   H+ + Hexanoyl-ACP + Malonyl-acyl-carrierprotein- => CO2 + 3-oxooctanoyl-acp + ACP  (cytosol)
   Genes: HFBJIN_05810 or HFBJIN_05820 or HFBJIN_05830 or HFBJIN_20365

18. acyl-coenzyme A ligase (rxn05736_c0), EC 6.2.1.3
   ATP + CoA + Myristic acid => PPi + H+ + AMP + Myristoyl-CoA  (cytosol)

19. Acyl-[acyl-carrier protein]:NADP+ oxidoreductase (A-specific) (rxn05995_c0), EC 1.3.1.10, 1.3.1.104, 1.3.1.39
   H+ + NADPH + trans-2,3-Dehydroacyl-[acyl-carrier protein] => NADP + Acyl-[acyl-carrier protein]  (cytosol)
   Genes: HFBJIN_05815

20. 3-oxoacyl-[acyl-carrier-protein] synthase (n-C12:1) (rxn07997_c0), EC 2.3.1.179, 2.3.1.41
   H+ + Malonyl-acyl-carrierprotein- + cis-dec-3-enoyl-[acyl-carrier protein] => CO2 + ACP + 3-oxo-cis-dodec-5-enoyl-[acyl-carrier protein]  (cytosol)
   Genes: HFBJIN_05830 or HFBJIN_20365

21. 3-oxoacyl-[acyl-carrier-protein] synthase (n-C14:1) (rxn07998_c0), EC 2.3.1.179, 2.3.1.41
   H+ + Malonyl-acyl-carrierprotein- + cis-dodec-5-enoyl-[acyl-carrier protein] => CO2 + ACP + 3-oxo-cis-myristol-7-eoyl-[acyl-carrier protein]  (cytosol)
   Genes: HFBJIN_05830 or HFBJIN_20365

22. 3-oxoacyl-[acyl-carrier-protein] synthase (n-C16:1) (rxn08000_c0), EC 2.3.1.179, 2.3.1.41
   H+ + Malonyl-acyl-carrierprotein- + Tetradecenoyl-ACP => CO2 + ACP + 3-oxo-cis-palm-9-eoyl-[acyl-carrier protein]  (cytosol)
   Genes: HFBJIN_05830 or HFBJIN_20365

23. 3-oxoacyl-[acyl-carrier-protein] synthase (n-C18:1) (rxn08002_c0), EC 2.3.1.179, 2.3.1.41
   H+ + Malonyl-acyl-carrierprotein- + Hexadecenoyl-ACP => CO2 + ACP + 3-oxo-cis-vacc-11-enoyl-[acyl-carrier protein]  (cytosol)
   Genes: HFBJIN_05830 or HFBJIN_20365

24. trans hexadecenoyl-[acp] reductase (NADPH, B-specific) (rxn08393_c0), EC 1.3.1.10, 1.3.1.104, 1.3.1.39
   H+ + NADPH + (2E)-Hexadecenoyl-[acp] <=> NADP + Palmitoyl-ACP  (cytosol)
   Genes: HFBJIN_05815

25. 3-oxoacyl-[acyl-carrier-protein] synthase (n-C18:0) (rxn08001_c0), EC 2.3.1.179, 2.3.1.41
   H+ + Malonyl-acyl-carrierprotein- + Palmitoyl-ACP => CO2 + ACP + 3-Oxooctadecanoyl-[acyl-carrier protein]  (cytosol)
   Genes: HFBJIN_05830 or HFBJIN_20365

26. fatty-acid-CoA ligase (decanoate transport via vectoral Co-A coupling) (rxn08448_c0), EC 6.2.1.3
   ATP [cytosol] + CoA [cytosol] + H+ [extracellular space] + Decanoate [extracellular space] => PPi [cytosol] + 2 H+ [cytosol] + AMP [cytosol] + Decanoyl-CoA [cytosol]

27. fatty-acid-CoA ligase (dodecanoate transport via vectoral Co-A coupling) (rxn08449_c0), EC 6.2.1.3
   ATP [cytosol] + CoA [cytosol] + H+ [extracellular space] + ddca [extracellular space] => PPi [cytosol] + 2 H+ [cytosol] + AMP [cytosol] + Lauroyl-CoA [cytosol]

28. fatty-acid-CoA ligase (tetradecanoate transport via vectoral Co-A coupling) (rxn08450_c0), EC 6.2.1.3
   ATP [cytosol] + CoA [cytosol] + H+ [extracellular space] + Myristic acid [extracellular space] => PPi [cytosol] + 2 H+ [cytosol] + AMP [cytosol] + Myristoyl-CoA [cytosol]

29. fatty-acid-CoA ligase (tetradecenoate transport via vectoral Co-A coupling) (rxn08451_c0), EC 6.2.1.3
   ATP [cytosol] + CoA [cytosol] + H+ [extracellular space] + tetradecenoate [extracellular space] => PPi [cytosol] + H+ [cytosol] + AMP [cytosol] + Tetradecenoyl-CoA [cytosol]

30. fatty-acid-CoA ligase (hexadecanoate transport via vectoral Co-A coupling) (rxn08452_c0), EC 6.2.1.3
   ATP [cytosol] + CoA [cytosol] + H+ [extracellular space] + Palmitate [extracellular space] => PPi [cytosol] + 2 H+ [cytosol] + AMP [cytosol] + Palmitoyl-CoA [cytosol]

31. fatty-acid-CoA ligase (hexadecenoate transport via vectoral Co-A coupling) (rxn08453_c0), EC 6.2.1.3
   ATP [cytosol] + CoA [cytosol] + H+ [extracellular space] + hexadecenoate [extracellular space] => PPi [cytosol] + H+ [cytosol] + AMP [cytosol] + Hexadecenoyl-CoA [cytosol]

32. fatty-acid-CoA ligase (octadecanoate transport via vectoral Co-A coupling) (rxn08454_c0), EC 6.2.1.3
   ATP [cytosol] + CoA [cytosol] + H+ [extracellular space] + ocdca [extracellular space] => PPi [cytosol] + 2 H+ [cytosol] + AMP [cytosol] + strcoa [cytosol]

33. fatty-acid-CoA ligase (octadecenoate transport via vectoral Co-A coupling) (rxn08455_c0), EC 6.2.1.3
   ATP [cytosol] + CoA [cytosol] + H+ [extracellular space] + octadecenoate [extracellular space] => PPi [cytosol] + H+ [cytosol] + AMP [cytosol] + Octadecenoyl-CoA [cytosol]

34. fatty-acid-CoA ligase (hexanoate transport via vectoral Co-A coupling) (rxn08456_c0), EC 6.2.1.3
   ATP [cytosol] + CoA [cytosol] + H+ [extracellular space] + Hexanoate [extracellular space] => PPi [cytosol] + 2 H+ [cytosol] + AMP [cytosol] + Hexanoyl-CoA [cytosol]

35. fatty-acid-CoA ligase (octanoate transport via vectoral Co-A coupling) (rxn08457_c0), EC 6.2.1.3
   ATP [cytosol] + CoA [cytosol] + H+ [extracellular space] + octanoate [extracellular space] => PPi [cytosol] + 2 H+ [cytosol] + AMP [cytosol] + Octanoyl-CoA [cytosol]

36. octanoyl-CoA ligase (rxn09444_c0), EC 6.2.1.3
   ATP + CoA + octanoate => PPi + H+ + AMP + Octanoyl-CoA  (cytosol)

37. fatty-acid--CoA ligase (octadecynoate) (rxn09447_c0), EC 6.2.1.3
   ATP + CoA + octadecynoate => PPi + AMP + Octadecynoyl-CoA  (cytosol)

38. acyl-coenzyme A ligase (rxn09449_c0), EC 6.2.1.3
   ATP + CoA + ocdca => PPi + H+ + AMP + strcoa  (cytosol)

39. acyl-coenzyme A ligase (rxn09452_c0), EC 6.2.1.3
   ATP + CoA + ddca => PPi + H+ + AMP + Lauroyl-CoA  (cytosol)

40. fatty-acid--CoA ligase (decanoate), peroxisomal (rxn09453_c0), EC 6.2.1.3
   ATP + CoA + Decanoate => PPi + H+ + AMP + Decanoyl-CoA  (cytosol)

41. fatty-acid--CoA ligase (Iso-C16:1) (rxn10019_c0), EC 6.2.1.3
   ATP + CoA + Fatty acid (Iso-C16:1) <=> PPi + H+ + AMP + Iso-C16:1 CoA  (cytosol)

42. fatty-acid--CoA ligase (anteiso-C17:1) (rxn10020_c0), EC 6.2.1.3
   ATP + CoA + Fatty acid (Anteiso-C17:1) <=> PPi + H+ + AMP + Anteiso-C17:1 CoA  (cytosol)

43. fatty-acid--CoA ligase (Iso-C17:1) (rxn10021_c0), EC 6.2.1.3
   ATP + CoA + Fatty acid (Iso-C17:1) <=> PPi + H+ + AMP + Iso-C17:1 CoA  (cytosol)

44. fatty-acid--CoA ligase (Iso-C14:0) (rxn10404_c0), EC 6.2.1.3
   ATP + CoA + fa1 => PPi + AMP + Iso-C14:0 CoA  (cytosol)

45. fatty-acid--CoA ligase (anteiso-C15:0) (rxn10405_c0), EC 6.2.1.3
   ATP + CoA + fa4 => PPi + AMP + Anteiso-C15:0 CoA  (cytosol)

46. fatty-acid--CoA ligase (Iso-C15:0) (rxn10406_c0), EC 6.2.1.3
   ATP + CoA + fa3 => PPi + AMP + Iso-C15:0 CoA  (cytosol)

47. fatty-acid--CoA ligase (Iso-C16:0) (rxn10407_c0), EC 6.2.1.3
   ATP + CoA + fa6 => PPi + AMP + Iso-C16:0 CoA  (cytosol)

48. fatty-acid--CoA ligase (Iso-C17:0) (rxn10409_c0), EC 6.2.1.3
   ATP + CoA + fa11 => PPi + AMP + Iso-C17:0 CoA  (cytosol)

49. acyl coa transferase (c18:1(c9)) (rxn12282_c0), EC 6.2.1.3
   ATP + CoA + Oleate => PPi + H+ + AMP + cis-octadec-9-enoyl-coa  (cytosol)

50. b-ketoacyl synthetase (Iso-C14:0) (rxn13667_c0), EC 2.3.1.179, 2.3.1.41
   12 H+ + 8 NADPH + 4 Malonyl-acyl-carrierprotein- + Iso-C6:0 ACP => 4 H2O + 4 CO2 + 8 NADP + 4 ACP + Iso-C14:0 ACP  (cytosol)
   Genes: HFBJIN_05830 or HFBJIN_20365

51. b-ketoacyl synthetase (Iso-C15:0) (rxn13668_c0), EC 2.3.1.179, 2.3.1.41
   12 H+ + 8 NADPH + 4 Malonyl-acyl-carrierprotein- + Iso-C7:0 ACP => 4 H2O + 4 CO2 + 8 NADP + 4 ACP + iso-C15:0 ACP  (cytosol)
   Genes: HFBJIN_05830 or HFBJIN_20365

52. b-ketoacyl synthetase (C15:0) (rxn13669_c0), EC 2.3.1.179, 2.3.1.41
   15 H+ + 10 NADPH + 5 Malonyl-acyl-carrierprotein- + Fatty Acid (n-C5:0 ACP) => 5 H2O + 5 CO2 + 10 NADP + 5 ACP + pentadecanoyl-ACP (n-C15:0ACP)  (cytosol)
   Genes: HFBJIN_05830 or HFBJIN_20365

53. b-ketoacyl synthetase (Iso-C16:0) (rxn13671_c0), EC 2.3.1.179, 2.3.1.41
   15 H+ + 10 NADPH + 5 Malonyl-acyl-carrierprotein- + Iso-C6:0 ACP => 5 H2O + 5 CO2 + 10 NADP + 5 ACP + Iso-C16:0 ACP  (cytosol)
   Genes: HFBJIN_05830 or HFBJIN_20365

54. b-ketoacyl synthetase (C17:0) (rxn13673_c0), EC 2.3.1.179, 2.3.1.41
   18 H+ + 12 NADPH + 6 Malonyl-acyl-carrierprotein- + Fatty Acid (n-C5:0 ACP) => 6 H2O + 6 CO2 + 12 NADP + 6 ACP + heptadecanoyl-ACP (n-C17:0ACP)  (cytosol)
   Genes: HFBJIN_05830 or HFBJIN_20365

55. MALONYL-ACPDECARBOX-RXN (rxn27984_c0), EC 2.3.1.179, 2.3.1.41
   H+ + Malonyl-acyl-carrierprotein- => CO2 + Acetyl-ACP  (cytosol)
   Genes: HFBJIN_05830 or HFBJIN_20365

56. Acyl-[acyl-carrier-protein]:malonyl-[acyl-carrier-protein] C-acyltransferase (decarboxylating) (rxn05347_c0), EC 2.3.1.179, 2.3.1.41
   H+ + Malonyl-acyl-carrierprotein- + Acetyl-ACP => CO2 + Acetoacetyl-ACP + ACP  (cytosol)
   Genes: HFBJIN_05810 or HFBJIN_05820 or HFBJIN_05830 or HFBJIN_20365